One subsystem of R_intestinalis_L182 (cumbof/muODE), a genome-scale metabolic model of an organism or community that the file does not name: 20 reactions and 7 genes.

1. pyruvate:thiamin diphosphate acetaldehydetransferase (decarboxylating), EC 2.2.1.6
   H+ + Pyruvate + TPP -> CO2 + 2-Hydroxyethyl-ThPP  (cytosol)
   Genes: LR027880_1_2871 or LR027880_1_781 or LR027880_1_918

2. Ethanol:NAD+ oxidoreductase, EC 1.1.1.1
   NAD + Ethanol <-> H+ + NADH + Acetaldehyde  (cytosol)
   Genes: LR027880_1_1262 or LR027880_1_2619 or LR027880_1_784

3. Glycerol:NAD+ oxidoreductase, EC 1.1.1.21
   NAD + Glycerol <-> H+ + NADH + D-Glyceraldehyde  (cytosol)
   Genes: LR027880_1_1262 or LR027880_1_2619 or LR027880_1_3381 or LR027880_1_784

4. Retinol:NAD+ oxidoreductase, EC 1.1.1.1
   NAD + Retinol <-> H+ + NADH + Retinal  (cytosol)
   Genes: LR027880_1_1262 or LR027880_1_2619 or LR027880_1_784

5. (R)-Mevalonate:NAD+ oxidoreductase, EC 1.1.1.1
   NADH + Mevaldate -> NAD + Mevalonic acid  (cytosol)
   Genes: LR027880_1_1262 or LR027880_1_2619 or LR027880_1_784

6. Propane-1,3-diol:NAD+ 1-oxidoreductase, EC 1.1.1.1
   H+ + NADH + Propanal <-> NAD + Optal  (cytosol)
   Genes: LR027880_1_1262 or LR027880_1_2619 or LR027880_1_784

7. Phenylethylalcohol:NAD+ oxidoreductase, EC 1.1.1.1
   NAD + 2-phenylethanol <-> H+ + NADH + alpha-Tolualdehyde  (cytosol)
   Genes: LR027880_1_1262 or LR027880_1_2619 or LR027880_1_784

8. 4-Hydroxyphenylethanol:NAD+ oxidoreductase, EC 1.1.1.1
   NAD + Tyrosol <-> H+ + NADH + 4-Hydroxyphenylacetaldehyde  (cytosol)
   Genes: LR027880_1_1262 or LR027880_1_2619 or LR027880_1_784

9. rxn03282, EC 1.1.1.1
   NAD + 5beta-Cholestane-3alpha,7alpha,26-triol <-> H+ + NADH + 3alpha,7alpha-Dihydroxy-5beta-cholestan-26-al  (cytosol)
   Genes: LR027880_1_1262 or LR027880_1_2619 or LR027880_1_784

10. 3,4-Dihydroxyphenylethyleneglycol:NAD+ oxidoreductase, EC 1.1.1.1
   NAD + 3,4-Dihydroxyphenylethyleneglycol <-> H+ + NADH + 3,4-Dihydroxymandelaldehyde  (cytosol)
   Genes: LR027880_1_1262 or LR027880_1_2619 or LR027880_1_784

11. 3-Methylbutanol:NAD(P) oxidoreductase, EC 1.1.1.1
   NAD + Isoamyl alcohol <-> H+ + NADH + 3-Methylbutanal  (cytosol)
   Genes: LR027880_1_1262 or LR027880_1_2619 or LR027880_1_784

12. 1-hydroxymethylnaphthalene:NAD+ oxidoreductase, EC 1.1.1.1
   NAD + 1-Naphthalenemethanol <-> H+ + NADH + 1-Naphthaldehyde  (cytosol)
   Genes: LR027880_1_1262 or LR027880_1_2619 or LR027880_1_784

13. (2-naphthyl)methanol:NAD+ oxidoreductase, EC 1.1.1.1
   NAD + (2-Naphthyl)methanol <-> H+ + NADH + 2-Naphthaldehyde  (cytosol)
   Genes: LR027880_1_1262 or LR027880_1_2619 or LR027880_1_784

14. Trichloroethanol:NAD+ oxidoreductase, EC 1.1.1.1
   H+ + NADH + Chloral hydrate -> H2O + NAD + Trichloroethanol  (cytosol)
   Genes: LR027880_1_1262 or LR027880_1_2619 or LR027880_1_784

15. alcophosphamide:NAD+ oxidoreductase, EC 1.1.1.1
   H+ + NADH + Aldophosphamide <-> NAD + Alcophosphamide  (cytosol)
   Genes: LR027880_1_1262 or LR027880_1_2619 or LR027880_1_784

16. 2-phenyl-1,3-propanediol monocarbamate:NAD+ oxidoreductase, EC 1.1.1.1
   NAD + 2-Phenyl-1,3-propanediol monocarbamate <-> H+ + NADH + 3-Carbamoyl-2-phenylpropionaldehyde  (cytosol)
   Genes: LR027880_1_1262 or LR027880_1_2619 or LR027880_1_784

17. 4-hydroxy-5-phenyltetrahydro-1,3-oxazin-2-one:NAD+ oxidoreductase, EC 1.1.1.1
   NAD + 4-Hydroxy-5-phenyltetrahydro-1,3-oxazin-2-one <-> H+ + NADH + 5-Phenyl-1,3-oxazinane-2,4-dione  (cytosol)
   Genes: LR027880_1_1262 or LR027880_1_2619 or LR027880_1_784

18. 4-Methyl-2-oxopentanoate decarboxylase, EC 4.1.1.72
   H+ + 4MOP -> CO2 + 3-Methylbutanal  (cytosol)

19. trans-3-Chloro-2-propene-1-ol:NAD+ oxidoreductase, EC 1.1.1.1
   NAD + trans-3-Chloro-2-propene-1-ol <-> H+ + NADH + 3-Chloroallyl aldehyde  (cytosol)
   Genes: LR027880_1_1262 or LR027880_1_2619 or LR027880_1_784

20. cis-3-Chloro-2-propene-1-ol:NAD+ oxidoreductase, EC 1.1.1.1
   NAD + cis-3-Chloro-2-propene-1-ol <-> H+ + NADH + cis-3-Chloroallyl aldehyde  (cytosol)
   Genes: LR027880_1_1262 or LR027880_1_2619 or LR027880_1_784

Subsystem: pyruvate fermentation to ethanol II